147207.0 (lanl/friendlyNets): Purine metabolism
Organism: Collinsella intestinalis
63 reactions and 37 genes.
The model file names no subsystems; reactions are grouped by the subsystem or pathway that their identifiers have in BiGG, VMH, KEGG or MetaCyc, so a group may be only a fragment of its pathway.

1. XTP pyrophosphohydrolase, EC 3.6.1.-, 3.6.1.19, 3.6.1.66
   XTP + H2O → XMP + PPi + 2 H+  (cytosol)
   Genes: WP_270472270.1

2. Xanthosine-5'-phosphate:L-glutamine amido-ligase (AMP-forming), EC 6.3.5.2
   L-Glutamine + H2O + ATP + XMP → PPi + AMP + L-Glutamate + 3 H+ + GMP  (cytosol)
   Genes: WP_270472430.1 or WP_270471602.1 or WP_270472430.1

3. Guanosine 5'-monophosphate phosphohydrolase, EC 3.1.3.5
   GMP + H2O → Guanosine + Phosphate  (cytosol)
   Genes: WP_270471079.1

4. guanosine:phosphate alpha-D-ribosyltransferase, EC 2.4.2.1, 2.4.2.15
   Phosphate + Guanosine ⇌ Guanine + Ribose 1-phosphate  (cytosol)
   Genes: deoD or WP_270471685.1

5. GMP:diphosphate 5-phospho-alpha-D-ribosyltransferase, EC 2.4.2.22, 2.4.2.7, 2.4.2.8
   PRPP + Guanine → PPi + H+ + GMP  (cytosol)
   Genes: WP_270472132.1

6. ATP:GMP phosphotransferase, EC 2.7.4.8
   ATP + H+ + GMP ⇌ ADP + GDP  (cytosol)
   Genes: gmk

7. Deoxyguanosine:orthophosphate ribosyltransferase, EC 2.4.2.1, 2.4.2.4
   Phosphate + Deoxyguanosine ⇌ Guanine + deoxyribose-1-phosphate  (cytosol)
   Genes: deoD or WP_270471685.1

8. Guanosine ribohydrolase, EC 3.2.2.1, 3.2.2.8
   H2O + Guanosine ⇌ D-Ribose + Guanine  (cytosol)
   Genes: WP_156848994.1

9. Xanthosine ribohydrolase, EC 3.2.2.1, 3.2.2.8
   Xanthosine + H2O ⇌ D-Ribose + XAN  (cytosol)
   Genes: WP_156848994.1

10. Inosine ribohydrolase, EC 3.2.2.1, 3.2.2.2, 3.2.2.8
   H2O + Inosine ⇌ D-Ribose + HYXN  (cytosol)
   Genes: WP_156848994.1

11. IMP:diphosphate phospho-D-ribosyltransferase, EC 2.4.2.8
   PRPP + HYXN → IMP + PPi + H+  (cytosol)
   Genes: WP_270472132.1

12. IMP:L-aspartate ligase (GDP-forming), EC 6.3.4.4
   GTP + L-Aspartate + IMP → Phosphate + GDP + 2 H+ + Adenylosuccinate  (cytosol)
   Genes: WP_270471170.1

13. N6-(1,2-dicarboxyethyl)AMP AMP-lyase (fumarate-forming), EC 4.3.2.2
   Adenylosuccinate ⇌ AMP + Fumarate  (cytosol)
   Genes: WP_270471175.1 or WP_270471175.1

14. 1-(5'-Phosphoribosyl)-5-amino-4-(N-succinocarboxamide)-imidazole AMP-lyase, EC 4.3.2.2
   SAICAR ⇌ H+ + Fumarate + AICAR  (cytosol)
   Genes: WP_270471175.1

15. 1-(5'-Phosphoribosyl)-5-amino-4-imidazolecarboxamide:pyrophosphate phosphoribosyltransferase, EC 2.4.2.7
   AICAR + PPi + H+ ⇌ 5-Amino-4-imidazolecarboxyamide + PRPP  (cytosol)
   Genes: AOBCEHNH_RS03360

16. AMP:diphosphate phospho-D-ribosyltransferase, EC 2.4.2.7, 2.4.2.8
   PRPP + Adenine → PPi + AMP + H+  (cytosol)
   Genes: AOBCEHNH_RS03360

17. 5-phosphoribosylamine:diphosphate phospho-alpha-D-ribosyltransferase (glutamate-amidating), EC 2.4.2.14
   H2O + L-Glutamine + PRPP → 5-Phosphoribosylamine + PPi + L-Glutamate + H+  (cytosol)
   Genes: WP_270471220.1

18. 5-Phospho-D-ribosylamine:glycine ligase (ADP-forming), EC 6.3.4.13
   ATP + Glycine + 5-Phosphoribosylamine → ADP + Phosphate + H+ + GAR  (cytosol)
   Genes: WP_270471168.1

19. 10-Formyltetrahydrofolate:5'-phosphoribosylglycinamide formyltransferase, EC 2.1.2.2
   10-Formyltetrahydrofolate + GAR ⇌ H+ + Tetrahydrofolate + N-Formyl-GAR  (cytosol)
   Genes: WP_270471219.1

20. 10-Formyltetrahydrofolate:5'-phosphoribosyl-5-amino-4-imidazolecarboxamide formyltransferase, EC 2.1.2.3
   10-Formyltetrahydrofolate + AICAR ⇌ Tetrahydrofolate + FAICAR  (cytosol)
   Genes: WP_006723773.1

21. IMP 1,2-hydrolase (decyclizing), EC 2.1.2.3, 3.5.4.10
   H2O + IMP ⇌ FAICAR  (cytosol)
   Genes: WP_006723773.1

22. 5'-Phosphoribosylformylglycinamide:L-glutamine amido-ligase (ADP-forming), EC 6.3.5.3
   H2O + ATP + L-Glutamine + N-Formyl-GAR → ADP + Phosphate + L-Glutamate + H+ + 5'-Phosphoribosylformylglycinamidine  (cytosol)
   Genes: WP_270471993.1 and WP_270471993.1

23. 2-(Formamido)-N1-(5-phosphoribosyl)acetamidine cyclo-ligase (ADP-forming), EC 6.3.3.1
   5'-Phosphoribosylformylglycinamidine + ATP → AIR + ADP + Phosphate + H+  (cytosol)
   Genes: WP_270471159.1

24. Inosine 5'-monophosphate phosphohydrolase, EC 3.1.3.5, 3.1.3.99
   H2O + IMP → Phosphate + Inosine  (cytosol)
   Genes: WP_270471079.1

25. inosine:phosphate alpha-D-ribosyltransferase, EC 2.4.2.1, 2.4.2.15
   Phosphate + Inosine ⇌ Ribose 1-phosphate + HYXN  (cytosol)
   Genes: deoD or WP_270471685.1

26. Deoxyinosine:orthophosphate ribosyltransferase, EC 2.4.2.1, 2.4.2.4
   Deoxyinosine + Phosphate ⇌ HYXN + deoxyribose-1-phosphate  (cytosol)
   Genes: deoD or WP_270471685.1

27. Deoxyadenosine:orthophosphate ribosyltransferase, EC 2.4.2.1
   Deoxyadenosine + Phosphate ⇌ Adenine + deoxyribose-1-phosphate  (cytosol)
   Genes: deoD or WP_270471685.1

28. Adenine aminohydrolase, EC 3.5.4.2
   H2O + H+ + Adenine → NH3 + HYXN  (cytosol)
   Genes: WP_270472087.1

29. Adenosine:phosphate alpha-D-ribosyltransferase, EC 2.4.2.1
   Adenosine + Phosphate ⇌ Adenine + Ribose 1-phosphate  (cytosol)
   Genes: deoD or WP_270471685.1

30. Xanthosine:orthophosphate ribosyltransferase, EC 2.4.2.-, 2.4.2.1
   Phosphate + Xanthosine ⇌ XAN + Ribose 1-phosphate  (cytosol)
   Genes: deoD or WP_270471685.1

31. IMP:NAD+ oxidoreductase, EC 1.1.1.205
   H2O + NAD + IMP ⇌ NADH + H+ + XMP  (cytosol)
   Genes: WP_270254892.1

32. Xanthosine 5'-phosphate phosphohydrolase, EC 3.1.3.5
   H2O + XMP → Phosphate + Xanthosine  (cytosol)
   Genes: WP_270471079.1

33. guanosine-3',5'-bis(diphosphate) 3'-diphosphohydrolase, EC 3.1.7.2
   Guanosine 3',5'-bis(diphosphate) + H2O → GDP + PPi  (cytosol)
   Genes: WP_270471581.1

34. ATP:AMP phosphotransferase, EC 2.7.4.3
   ATP + AMP + H+ ⇌ 2 ADP  (cytosol)
   Genes: WP_270472048.1

35. 2'-Deoxyguanosine 5'-triphosphate:oxydized-thioredoxin 2'-oxidoreductase, EC 1.17.4.2
   GTP + trdrd → H2O + dGTP + trdox  (cytosol)
   Genes: WP_270472329.1

36. dGTP:pyruvate 2-O-phosphotransferase, EC 2.7.1.40
   dGTP + Pyruvate ⇌ dGDP + Phosphoenolpyruvate + H+  (cytosol)
   Genes: WP_118271836.1

37. dATP:pyruvate 2-O-phosphotransferase, EC 2.7.1.40
   Pyruvate + dATP ⇌ Phosphoenolpyruvate + H+ + dADP  (cytosol)
   Genes: WP_118271836.1

38. ATP:dAMP phosphotransferase, EC 2.7.4.11, 2.7.4.3
   dAMP + ATP + H+ ⇌ ADP + dADP  (cytosol)
   Genes: WP_270472048.1

39. ATP:dADP phosphotransferase, EC 2.7.4.6
   ATP + dADP ⇌ ADP + dATP  (cytosol)
   Genes: WP_270471576.1

40. ATP:(d)GMP phosphotransferase, EC 2.7.4.12, 2.7.4.8
   ATP + H+ + dGMP ⇌ ADP + dGDP  (cytosol)
   Genes: gmk

41. ATP:dGDP phosphotransferase, EC 2.7.4.6
   ATP + dGDP ⇌ ADP + dGTP  (cytosol)
   Genes: WP_270471576.1

42. dGTP triphosphohydrolase, EC 3.1.5.1
   H2O + dGTP ⇌ Triphosphate + Deoxyguanosine  (cytosol)
   Genes: WP_270471259.1

43. 2'-Deoxyguanosine 5'-triphosphate diphosphohydrolase, EC 3.6.1.-, 3.6.1.19
   H2O + dGTP → PPi + 2 H+ + dGMP  (cytosol)
   Genes: WP_270471088.1

44. 2'-Deoxyguanosine 5'-monophosphate phosphohydrolase, EC 3.1.3.5
   dGMP + H2O → Deoxyguanosine + Phosphate  (cytosol)
   Genes: WP_270471079.1

45. ATP:GDP phosphotransferase, EC 2.7.4.6
   ATP + GDP ⇌ ADP + GTP  (cytosol)
   Genes: WP_270471576.1

46. 5-carboxyamino-1-(5-phospho-D-ribosyl)imidazole carboxymutase, EC 5.4.99.18
   5-phosphoribosyl-5-carboxyaminoimidazole ⇌ 5'-Phosphoribosyl-4-carboxy-5-aminoimidazole  (cytosol)
   Genes: WP_270472249.1

47. 1-(5-Phosphoribosyl)-5-amino-4-carboxyimidazole:L-aspartate ligase (ADP-forming), EC 6.3.2.6
   5'-Phosphoribosyl-4-carboxy-5-aminoimidazole + ATP + L-Aspartate → SAICAR + ADP + Phosphate + H+  (cytosol)
   Genes: WP_270472255.1 or AOBCEHNH_RS07505

48. ATP:IDP phosphotransferase, EC 2.7.4.6
   IDP + ATP ⇌ ADP + ITP  (cytosol)
   Genes: WP_270471576.1

49. Inosine 5'-triphosphate pyrophosphohydrolase, EC 3.6.1.-, 3.6.1.19, 3.6.1.8
   ITP + H2O → PPi + 2 H+ + IMP  (cytosol)
   Genes: WP_270472270.1

50. ADPribose ribophosphohydrolase, EC 3.6.1.-, 3.6.1.13, 3.6.1.21
   ADPribose + H2O → AMP + 2 H+ + ribose-5-phosphate  (cytosol)
   Genes: WP_270471166.1

51. 2'-Deoxyadenosine 5'-diphosphate:oxidized-thioredoxin 2'-oxidoreductase, EC 1.17.4.1
   ADP + trdrd → H2O + dADP + trdox  (cytosol)
   Genes: WP_270472118.1 or WP_270472117.1

52. GTP:pyruvate 2-O-phosphotransferase, EC 2.7.1.40
   Pyruvate + GTP → GDP + Phosphoenolpyruvate + H+  (cytosol)
   Genes: WP_118271836.1

53. ATP:GTP 3'-diphosphotransferase, EC 2.7.6.5
   ATP + GTP → Guanosine 5'-triphosphate,3'-diphosphate + AMP + 2 H+  (cytosol)
   Genes: WP_270471581.1

54. ATP diphosphate-lyase (cyclizing; 3',5'-cyclic-AMP-forming), EC 4.6.1.1
   ATP → cAMP + PPi + H+  (cytosol)
   Genes: WP_270472116.1

55. GTP phosphohydrolase (vesicle-releasing), EC 3.6.1.15, 3.6.1.5, 3.6.5.1
   H2O + GTP → Phosphate + GDP + H+  (cytosol)
   Genes: WP_270471732.1

56. 2'-Deoxyadenosine 5'-monophosphate phosphohydrolase, EC 3.1.3.5
   H2O + dAMP → Phosphate + Deoxyadenosine  (cytosol)
   Genes: WP_270471079.1

57. GTP diphosphohydrolase (diphosphate-forming), EC 3.6.1.19, 3.6.1.8
   H2O + GTP → PPi + 2 H+ + GMP  (cytosol)
   Genes: WP_270471088.1

58. 2'-Deoxyguanosine 5'-diphosphate:oxidized-thioredoxin 2'-oxidoreductase, EC 1.17.4.1
   GDP + trdrd → H2O + dGDP + trdox  (cytosol)
   Genes: WP_270472118.1 or trxA or WP_270472117.1

59. ATP:carbamate phosphotransferase, EC 2.7.2.2
   ATP + CO2 + NH3 ⇌ ADP + 2 H+ + Carbamoylphosphate  (cytosol)
   Genes: arcC

60. ATP diphosphohydrolase (diphosphate-forming), EC 3.6.1.8
   H2O + ATP → PPi + AMP + 2 H+  (cytosol)
   Genes: WP_270471088.1

61. 2'-Deoxyinosine-5'-triphosphate pyrophosphohydrolase, EC 3.6.1.-, 3.6.1.19
   dITP + H2O → dIMP + PPi + 2 H+  (cytosol)
   Genes: WP_270472270.1

62. 2'-Deoxyadenosine 5'-triphosphate:oxydized-thioredoxin 2'-oxidoreductase, EC 1.17.4.2
   ATP + trdrd → H2O + dATP + trdox  (cytosol)
   Genes: WP_270472329.1

63. rxn04457
   5-Hydroxy-2-oxo-4-ureido-2,5-dihydro-1H-imidazole-5-carboxylate → (R)-Allantoin + CO2  (cytosol)